Gut microbiome atlas model msp_0189: Exchange and demand reactions
Organism: Blautia sp. CAG:237 (metagenomic species pangenome msp_0189)
144 reactions.

Boundary reactions, boundary, both ways: Cl-; Cu2+; Mg; Ca2+; H2O; H2; Fe2+; fe3; L-Alanine; L-Arginine; L-Asparagine; L-Aspartate; L-Cysteine; L-Glutamate; L-Glutamine; L-Histidine; L-Isoleucine; L-Leucine; L-Lysine; L-Methionine; L-Phenylalanine; L-Threonine; L-Tryptophan; L-Tyrosine; L-Valine; Glycine; L-Proline; Mn2+; Co2+; Folate; H+; Zn2+; L-Serine.
Boundary reactions, boundary, enters the system: Sulfate; Phosphate; D-Glucose; Adenosine; AMP; Deoxyadenosine; Deoxycytidine; D-Ribose; Heme; HYXN; Inosine; LACT; L-Arabinose; Maltose; Niacin; Pyridoxal; Riboflavin; Sucrose; Thymidine; Thyminose; Uracil; Uridine; D-Arabinose; PAN; D-Fructose; D-Mannose; beta D-Galactose; Starch; Melibiose; Sulfite.
Boundary reactions, boundary, closed by default: NH3; Nitrite; O2; Amylotriose; BIOT; Cytidine; Cytosine; D-Alanine; Deoxyguanosine; Deoxyinosine; Deoxyuridine; D-Serine; Glycerol; GSH; Guanine; Homocysteine; L-Inositol; Ornithine; PPi; XAN; 5'-Deoxyadenosine; BET; Calomide; Cbl; Citrate; Cys-Gly; Dulcose; Glycolaldehyde; Maltohexaose; Methanol; N-Acetyl-D-glucosamine; PM; Putrescine; Sorbitol; Spermidine; Taurine; Thiamin; Oxidized glutathione; Adenine; Nicotinamide; D-Glutamate; N-Acetyl-D-mannosamine; Siroheme; Selenate; Menaquinone 7; 2-Demethylmenaquinone 8; Menaquinone 8; Ubiquinone-8; ABEE; Neu5Ac; Nicotinamide ribonucleotide; 1,2-Diacyl-sn-glycerol dioctadecanoyl; Oxalate; D-Mannitol; L-Fucose; Arabinan; Linolenate; Amylose; Linoleate; Melitose; H2O2; N2.
Boundary reactions, boundary, leaves the system: Biomass; Butyrate; D-Lactate; Ethanol; Formate; L-Lactate; Propionate; CO2; Acetate; Succinate; (S,S)-2,3-Butanediol; H2S; Acetaldehyde; Choline; Acetoacetate; Formaldehyde; Fumarate; indol; Isovaleric acid.